One subsystem of Rectum.out.p_ctg.gfa.seq.fa.len.circular.fa.090 (ParkinsonLab/ChickenGIT_modeling), a genome-scale metabolic model of an organism or community that the file does not name: 3 reactions and 1 gene.

1. 2-Methyl-3-oxopropanoate:NAD+ oxidoreductase (CoA-propanoylating), EC 1.2.1.27
   NAD + CoA + 3-Oxo-2-methylpropanoate → NADH + CO2 + Propionyl-CoA  (cytosol)
   Genes: Rectum_out_p_ctg_gfa_seq_fa_len_circular_923318_924793
   KEGG R00922; MetaNetX MNXR101662

2. 3-Oxopropanoate:NAD+ oxidoreductase (decarboxylating, CoA-acetylating), EC 1.2.1.27
   H2O + NAD + CoA + 3-Oxo-2-methylpropanoate → H+ + NADH + H2CO3 + Propionyl-CoA  (cytosol)
   Genes: Rectum_out_p_ctg_gfa_seq_fa_len_circular_923318_924793

3. (S)-Methylmalonate semialdehyde:NAD+ oxidoreductase (CoA-propanoylating), EC 1.2.1.27
   NAD + CoA + (2S)-2-methyl-3-oxopropanoate → NADH + CO2 + Propionyl-CoA  (cytosol)
   Genes: Rectum_out_p_ctg_gfa_seq_fa_len_circular_923318_924793

Subsystem: L-valine degradation I